A KEGG organism pathway
Organism: Calothrix sp. PCC 7507 (Prokaryotes > Bacteria > Cyanobacteriota > Calothrix)
Genes are placed on KEGG's reference pathway by orthology. The organism may not use every step.

## Reactions
  Hexadecanoic acid <=> Palmitoyl-CoA. ATP + Hexadecanoic acid + CoA <=> AMP + Palmitoyl-CoA + Diphosphate (R01280, EC 6.2.1.3). Catalysed by long-chain-fatty-acid---CoA ligase: Cal7507_4619.
  Primary alcohol <=> Aldehyde. Primary alcohol + NAD+ <=> Aldehyde + NADH + H+ (R00623, EC 1.1.1.1). Catalysed by S-(hydroxymethyl)glutathione dehydrogenase / alcohol dehydrogenase: Cal7507_2793; acetaldehyde dehydrogenase / alcohol dehydrogenase: Cal7507_3911.
  Aldehyde <=> Fatty acid. Aldehyde + NAD+ + H2O <=> Fatty acid + NADH + H+ (R00631, EC 1.2.1.3). Catalysed by aldehyde dehydrogenase (NAD+): Cal7507_4832.

The pathway described above: Fatty acid degradation - Calothrix sp. PCC 7507
KEGG pathway calo00071
Class: Metabolism > Lipid metabolism

## Modules complete in this genome
  beta-Oxidation, acyl-CoA synthesis (M00086)
